Pathway: Degradation of aromatic compounds - Terriglobus albidus
KEGG pathway talb01220
Organism: Terriglobus albidus (Prokaryotes > Bacteria > Acidobacteriota > Terriglobus)
The steps and any description are KEGG's general ones. This genome's genes are matched to them by orthology.
Class: Pathway map

Microorganisms are known to be capable of degrading diverse chemical substances including man-made chemicals in the environment that are mostly aromatic compounds. This diagram illustrates combination patterns of reaction modules for biodegradation of aromatic compounds, consisting of three main types of ring dihydroxylation modules, followed by meta- or ortho-cleavage modules, together with an optional preprocessing module for converting methyl group to carboxyl group on the aromatic ring.

Reactions
- Catechol => 2-Hydroxymuconate semialdehyde. Catechol + Oxygen <=> 2-Hydroxymuconate semialdehyde (R00816, EC 1.13.11.2). Catalysed by catechol 2,3-dioxygenase: FTW19_15505.
- 2-Hydroxymuconate <=> gamma-Oxalocrotonate (R03966, EC 5.3.2.6). Catalysed by 4-oxalocrotonate tautomerase: FTW19_21395.
- 2-Hydroxy-2,4-pentadienoate => 4-Hydroxy-2-oxopentanoate. 2-Hydroxy-2,4-pentadienoate + H2O <=> 4-Hydroxy-2-oxopentanoate (R02601, EC 4.2.1.80). Catalysed by 2-keto-4-pentenoate hydratase: FTW19_19800.
- 4-Methylcatechol => 2-Hydroxy-5-methyl-cis,cis-muconic semialdehyde. 4-Methylcatechol + Oxygen <=> 2-Hydroxy-5-methyl-cis,cis-muconic semialdehyde (R05295, EC 1.13.11.2). Catalysed by catechol 2,3-dioxygenase: FTW19_15505.
- 2-Hydroxy-5-methyl-cis,cis-muconate <=> 2-Oxo-5-methyl-cis-muconate (R05389, EC 5.3.2.6). Catalysed by 4-oxalocrotonate tautomerase: FTW19_21395.
- 2-Oxo-2,3-dihydrofuran-5-acetate => 3-Oxoadipate. 2-Oxo-2,3-dihydrofuran-5-acetate + H2O <=> 3-Oxoadipate (R02991, EC 3.1.1.24). Catalysed by 3-oxoadipate enol-lactonase: pcaD (FTW19_18205).
- 2-Carboxy-2,5-dihydro-5-oxofuran-2-acetate => 2-Oxo-2,3-dihydrofuran-5-acetate. 2-Carboxy-2,5-dihydro-5-oxofuran-2-acetate <=> 2-Oxo-2,3-dihydrofuran-5-acetate + CO2 (R03470, EC 4.1.1.44). Catalysed by 4-carboxymuconolactone decarboxylase: FTW19_17470.
- 2,3-Dihydroxytoluene => 2-Hydroxy-6-keto-2,4-heptadienoate. 2,3-Dihydroxytoluene + Oxygen <=> 2-Hydroxy-6-keto-2,4-heptadienoate (R04089, EC 1.13.11.2). Catalysed by catechol 2,3-dioxygenase: FTW19_15505.
- Phenol => 4-Hydroxybenzoate. 4-Hydroxybenzoate <=> Phenol + CO2 (R01238, EC 4.1.1.61). Catalysed by flavin prenyltransferase: FTW19_16855.
- epsilon-Caprolactone => 6-Hydroxyhexanoic acid. epsilon-Caprolactone + H2O <=> 6-Hydroxyhexanoic acid (R03751, EC 3.1.1.17). Catalysed by gluconolactonase: FTW19_13670, FTW19_21210.
- 3-Vinylcatechol => 2-Hydroxy-6-oxoocta-2,4,7-trienoate. 3-Vinylcatechol + Oxygen <=> 2-Hydroxy-6-oxoocta-2,4,7-trienoate (R05404, EC 1.13.11.2). Catalysed by catechol 2,3-dioxygenase: FTW19_15505.
- 1-Hydroxymethylnaphthalene => 1-Naphthaldehyde. 1-Hydroxymethylnaphthalene + NAD+ <=> 1-Naphthaldehyde + NADH + H+ (R06917, EC 1.1.1.1). Catalysed by alcohol dehydrogenase, propanol-preferring: FTW19_11850, FTW19_17390, adhP (FTW19_21140).
- (2-Naphthyl)methanol => 2-Naphthaldehyde. (2-Naphthyl)methanol + NAD+ <=> 2-Naphthaldehyde + NADH + H+ (R06927, EC 1.1.1.1). Catalysed by alcohol dehydrogenase, propanol-preferring: FTW19_11850, FTW19_17390, adhP.
